Path2Models BMID000000141238: Aminobenzoate degradation
Organism: Bacillus cereus subsp. cytotoxis (strain NVH 391-98)
12 reactions and 11 genes.
The model assigns no subsystems; reactions are grouped by the KEGG pathway of their KEGG reaction, so a group may be only a fragment of its pathway. Arrows are two-way because the pipeline did not curate directions.

1. (S)-3-Hydroxybutanoyl-CoA hydro-lyase (MNXR1863_i), EC 4.2.1.-, 4.2.1.116, 4.2.1.17, 4.2.1.55
   H2O + crotonoyl-CoA(4-) <-> (S)-3-hydroxybutanoyl-CoA(4-)  (intracellular)
   Genes: BCER98_RS16270 or MetaCyc_GH2A_832_MONOMER or MetaCyc_GH2A_1919_MONOMER or MetaCyc_GH2A_3334_MONOMER

2. R07833 (MNXR60528_i), EC 2.3.1.-
   CoA + 3-hydroxy-5- oxohexanoyl-CoA <-> acetyl-CoA(4-) + (S)-3-hydroxybutanoyl-CoA(4-)  (intracellular)
   Genes: BCER98_RS05800

3. 3-hydroxy-5-oxohexanoyl-CoA:acetate CoA-transferase (MNXR60527_i), EC 2.8.3.-, 2.8.3.8
   acetate + 3-hydroxy-5- oxohexanoyl-CoA <-> acetyl-CoA(4-) + 3-hydroxy-5-oxohexanoate  (intracellular)
   Genes: BCER98_RS08755 or BCER98_RS08760

4. R07831 (MNXR60526_i), EC 3.7.1.-
   H2O + Dihydrophloroglucinol <-> H(+) + 3-hydroxy-5-oxohexanoate  (intracellular)

5. 4-Nitrophenyl phosphate phosphohydrolase (MNXR6332_i), EC 3.1.3.1, 3.1.3.2, 3.1.3.41
   H2O + 4-nitrophenyl phosphate <-> H(+) + 4-nitrophenolate + phosphate  (intracellular)
   Genes: BCER98_RS15475 or BCER98_RS17995

6. R07697 (MNXR17476_i), EC 1.14.-.-
   boric acid + phenol <-> phenylboronic acid + dioxygen  (intracellular)
   Genes: BCER98_RS09710 or BCER98_RS18505

7. R05265 (MNXR15996_i), EC 1.14.-.-
   3 H(+) + 2-hydroxy-4-nitrophenolate + dioxygen <-> nitrite + H2O + benzene-1,2,4-triol  (intracellular)
   Genes: BCER98_RS09710 or BCER98_RS18505

8. nitrobenzene 1,2-dioxygenase (MNXR17485_i), EC 1.14.-.-
   H(+) + dioxygen + nitrobenzene <-> nitrite + catechol  (intracellular)
   Genes: BCER98_RS09710 or BCER98_RS18505

9. aniline dioxygenase (MNXR17479_i), EC 1.14.-.-
   dioxygen + aniline <-> NH4(+) + catechol  (intracellular)
   Genes: BCER98_RS09710 or BCER98_RS18505

10. Gallate carboxy-lyase (MNXR7057_i), EC 4.1.1.59
   H(+) + gallate <-> CO(2) + pyrogallol  (intracellular)

11. 1,2,3,5-Tetrahydroxybenzene:1,2,3-trihydroxybenzene hydroxytransferase (MNXR7438_i), EC 1.97.1.2
   pyrogallol + 1,2,3,5-tetrahydroxybenzene <-> phloroglucinol + 1,2,3,5-tetrahydroxybenzene  (intracellular)

12. dihydrophloroglucinol:NADP+ oxidoreductase (MNXR56606_i), EC 1.3.1.57
   H(+) + phloroglucinol + NADPH <-> Dihydrophloroglucinol + NADP(+)  (intracellular)